# Fatty acid metabolism - Aquincola tertiaricarbonis
KEGG pathway ater01212
Organism: Aquincola tertiaricarbonis (Prokaryotes > Bacteria > Betaproteobacteria > Aquincola)
Genes are placed on KEGG's reference pathway by orthology. The organism may not use every step.
Class: Pathway map

Fatty acid biosynthesis, elongation (module M00083, complete in this genome)
1. Acetyl-[acyl-carrier protein] + Malonyl-[acyl-carrier protein] => Acetoacetyl-[acp]. Acetyl-[acyl-carrier protein] + Malonyl-[acyl-carrier protein] <=> Acetoacetyl-[acp] + CO2 + Acyl-carrier protein (R04355, EC 2.3.1.179). Catalysed by 3-oxoacyl-[acyl-carrier-protein] synthase II: fabF (MW290_27205).
2. Acetoacetyl-[acp] => (3R)-3-Hydroxybutanoyl-[acyl-carrier protein]. (3R)-3-Hydroxybutanoyl-[acyl-carrier protein] + NADP+ <=> Acetoacetyl-[acp] + NADPH + H+ (R04533, EC 1.1.1.100). Catalysed by 3-oxoacyl-[acyl-carrier protein] reductase: MW290_06340, MW290_06660, fabG (MW290_13975), MW290_20210, MW290_21250, MW290_23285, fabG (MW290_27215), fabG (MW290_27740).
3. (3R)-3-Hydroxybutanoyl-[acyl-carrier protein] => But-2-enoyl-[acyl-carrier protein]. (3R)-3-Hydroxybutanoyl-[acyl-carrier protein] <=> But-2-enoyl-[acyl-carrier protein] + H2O (R04428, EC 4.2.1.59). Catalysed by 3-hydroxyacyl-[acyl-carrier-protein] dehydratase: fabZ (MW290_24150).
4. But-2-enoyl-[acyl-carrier protein] => Butyryl-[acp]. Butyryl-[acp] + NAD+ <=> But-2-enoyl-[acyl-carrier protein] + NADH + H+ (R04429, EC 1.3.1.9). Catalysed by enoyl-[acyl-carrier protein] reductase I: fabI (MW290_01220), fabI (MW290_03955), fabI (MW290_13010). Alternatively: Butyryl-[acp] + NADP+ <=> But-2-enoyl-[acyl-carrier protein] + NADPH + H+ (R04430, EC 1.3.1.10). Catalysed by enoyl-[acyl-carrier protein] reductase I: fabI.
5. Butyryl-[acp] + Malonyl-[acyl-carrier protein] => 3-Oxohexanoyl-[acp]. Butyryl-[acp] + Malonyl-[acyl-carrier protein] <=> 3-Oxohexanoyl-[acp] + CO2 + Acyl-carrier protein (R04952, EC 2.3.1.179). Catalysed by 3-oxoacyl-[acyl-carrier-protein] synthase II: fabF.
6. 3-Oxohexanoyl-[acp] => (3R)-3-Hydroxyhexanoyl-[acyl-carrier protein]. (3R)-3-Hydroxyhexanoyl-[acyl-carrier protein] + NADP+ <=> 3-Oxohexanoyl-[acp] + NADPH + H+ (R04953, EC 1.1.1.100). Catalysed by 3-oxoacyl-[acyl-carrier protein] reductase: MW290_06340, MW290_06660, fabG, MW290_20210, MW290_21250, MW290_23285.
7. (3R)-3-Hydroxyhexanoyl-[acyl-carrier protein] => trans-Hex-2-enoyl-[acp]. (3R)-3-Hydroxyhexanoyl-[acyl-carrier protein] <=> trans-Hex-2-enoyl-[acp] + H2O (R04954, EC 4.2.1.59). Catalysed by 3-hydroxyacyl-[acyl-carrier-protein] dehydratase: fabZ.
8. trans-Hex-2-enoyl-[acp] => Hexanoyl-[acp]. Hexanoyl-[acp] + NAD+ <=> trans-Hex-2-enoyl-[acp] + NADH + H+ (R04955, EC 1.3.1.9). Catalysed by enoyl-[acyl-carrier protein] reductase I: fabI. Alternatively: Hexanoyl-[acp] + NADP+ <=> trans-Hex-2-enoyl-[acp] + NADPH + H+ (R04956, EC 1.3.1.10). Catalysed by enoyl-[acyl-carrier protein] reductase I: fabI.
9. Hexanoyl-[acp] + Malonyl-[acyl-carrier protein] => 3-Oxooctanoyl-[acp]. Hexanoyl-[acp] + Malonyl-[acyl-carrier protein] <=> 3-Oxooctanoyl-[acp] + CO2 + Acyl-carrier protein (R04957, EC 2.3.1.179). Catalysed by 3-oxoacyl-[acyl-carrier-protein] synthase II: fabF.
10. 3-Oxooctanoyl-[acp] => (3R)-3-Hydroxyoctanoyl-[acyl-carrier protein]. (3R)-3-Hydroxyoctanoyl-[acyl-carrier protein] + NADP+ <=> 3-Oxooctanoyl-[acp] + NADPH + H+ (R04536, EC 1.1.1.100). Catalysed by 3-oxoacyl-[acyl-carrier protein] reductase: MW290_06340, MW290_06660, fabG, MW290_20210, MW290_21250, MW290_23285.
11. (3R)-3-Hydroxyoctanoyl-[acyl-carrier protein] => trans-Oct-2-enoyl-[acp]. (3R)-3-Hydroxyoctanoyl-[acyl-carrier protein] <=> trans-Oct-2-enoyl-[acp] + H2O (R04537, EC 4.2.1.59). Catalysed by 3-hydroxyacyl-[acyl-carrier-protein] dehydratase: fabZ.
12. trans-Oct-2-enoyl-[acp] => Octanoyl-[acp]. Octanoyl-[acp] + NAD+ <=> trans-Oct-2-enoyl-[acp] + NADH + H+ (R04958, EC 1.3.1.9). Catalysed by enoyl-[acyl-carrier protein] reductase I: fabI. Alternatively: Octanoyl-[acp] + NADP+ <=> trans-Oct-2-enoyl-[acp] + NADPH + H+ (R04959, EC 1.3.1.10). Catalysed by enoyl-[acyl-carrier protein] reductase I: fabI.
13. Octanoyl-[acp] + Malonyl-[acyl-carrier protein] => 3-Oxodecanoyl-[acp]. Octanoyl-[acp] + Malonyl-[acyl-carrier protein] <=> 3-Oxodecanoyl-[acp] + CO2 + Acyl-carrier protein (R04960, EC 2.3.1.179). Catalysed by 3-oxoacyl-[acyl-carrier-protein] synthase II: fabF.
14. 3-Oxodecanoyl-[acp] => (3R)-3-Hydroxydecanoyl-[acyl-carrier protein]. (3R)-3-Hydroxydecanoyl-[acyl-carrier protein] + NADP+ <=> 3-Oxodecanoyl-[acp] + NADPH (R04534, EC 1.1.1.100). Catalysed by 3-oxoacyl-[acyl-carrier protein] reductase: MW290_06340, MW290_06660, fabG, MW290_20210, MW290_21250, MW290_23285.
15. (3R)-3-Hydroxydecanoyl-[acyl-carrier protein] => trans-Dec-2-enoyl-[acp]. (3R)-3-Hydroxydecanoyl-[acyl-carrier protein] <=> trans-Dec-2-enoyl-[acp] + H2O (R04535, EC 4.2.1.59). Catalysed by 3-hydroxyacyl-[acyl-carrier-protein] dehydratase: fabZ.
16. trans-Dec-2-enoyl-[acp] => Decanoyl-[acp]. Decanoyl-[acp] + NAD+ <=> trans-Dec-2-enoyl-[acp] + NADH + H+ (R04961, EC 1.3.1.9). Catalysed by enoyl-[acyl-carrier protein] reductase I: fabI. Alternatively: Decanoyl-[acp] + NADP+ <=> trans-Dec-2-enoyl-[acp] + NADPH + H+ (R04962, EC 1.3.1.10). Catalysed by enoyl-[acyl-carrier protein] reductase I: fabI.
17. Decanoyl-[acp] + Malonyl-[acyl-carrier protein] => 3-Oxododecanoyl-[acp]. Decanoyl-[acp] + Malonyl-[acyl-carrier protein] <=> 3-Oxododecanoyl-[acp] + CO2 + Acyl-carrier protein (R04963, EC 2.3.1.179). Catalysed by 3-oxoacyl-[acyl-carrier-protein] synthase II: fabF.
18. 3-Oxododecanoyl-[acp] => (3R)-3-Hydroxydodecanoyl-[acyl-carrier protein]. (3R)-3-Hydroxydodecanoyl-[acyl-carrier protein] + NADP+ <=> 3-Oxododecanoyl-[acp] + NADPH + H+ (R04964, EC 1.1.1.100). Catalysed by 3-oxoacyl-[acyl-carrier protein] reductase: MW290_06340, MW290_06660, fabG, MW290_20210, MW290_21250, MW290_23285.
19. (3R)-3-Hydroxydodecanoyl-[acyl-carrier protein] => trans-Dodec-2-enoyl-[acp]. (3R)-3-Hydroxydodecanoyl-[acyl-carrier protein] <=> trans-Dodec-2-enoyl-[acp] + H2O (R04965, EC 4.2.1.59). Catalysed by 3-hydroxyacyl-[acyl-carrier-protein] dehydratase: fabZ.
20. trans-Dodec-2-enoyl-[acp] => Dodecanoyl-[acyl-carrier protein]. Dodecanoyl-[acyl-carrier protein] + NAD+ <=> trans-Dodec-2-enoyl-[acp] + NADH + H+ (R04724, EC 1.3.1.9). Catalysed by enoyl-[acyl-carrier protein] reductase I: fabI. Alternatively: Dodecanoyl-[acyl-carrier protein] + NADP+ <=> trans-Dodec-2-enoyl-[acp] + NADPH + H+ (R04725, EC 1.3.1.10). Catalysed by enoyl-[acyl-carrier protein] reductase I: fabI.
21. Dodecanoyl-[acyl-carrier protein] + Malonyl-[acyl-carrier protein] => 3-Oxotetradecanoyl-[acp]. Dodecanoyl-[acyl-carrier protein] + Malonyl-[acyl-carrier protein] <=> 3-Oxotetradecanoyl-[acp] + CO2 + Acyl-carrier protein (R04726, EC 2.3.1.179). Catalysed by 3-oxoacyl-[acyl-carrier-protein] synthase II: fabF.
22. 3-Oxotetradecanoyl-[acp] => (3R)-3-Hydroxytetradecanoyl-[acyl-carrier protein]. (3R)-3-Hydroxytetradecanoyl-[acyl-carrier protein] + NADP+ <=> 3-Oxotetradecanoyl-[acp] + NADPH + H+ (R04566, EC 1.1.1.100). Catalysed by 3-oxoacyl-[acyl-carrier protein] reductase: MW290_06340, MW290_06660, fabG, MW290_20210, MW290_21250, MW290_23285.
23. (3R)-3-Hydroxytetradecanoyl-[acyl-carrier protein] => trans-Tetradec-2-enoyl-[acp]. (3R)-3-Hydroxytetradecanoyl-[acyl-carrier protein] <=> trans-Tetradec-2-enoyl-[acp] + H2O (R04568, EC 4.2.1.59). Catalysed by 3-hydroxyacyl-[acyl-carrier-protein] dehydratase: fabZ.
24. trans-Tetradec-2-enoyl-[acp] => Tetradecanoyl-[acp]. Tetradecanoyl-[acp] + NAD+ <=> trans-Tetradec-2-enoyl-[acp] + NADH + H+ (R04966, EC 1.3.1.9). Catalysed by enoyl-[acyl-carrier protein] reductase I: fabI. Alternatively: Tetradecanoyl-[acp] + NADP+ <=> trans-Tetradec-2-enoyl-[acp] + NADPH + H+ (R04967, EC 1.3.1.10). Catalysed by enoyl-[acyl-carrier protein] reductase I: fabI.
25. Tetradecanoyl-[acp] + Malonyl-[acyl-carrier protein] => 3-Oxohexadecanoyl-[acp]. Tetradecanoyl-[acp] + Malonyl-[acyl-carrier protein] <=> 3-Oxohexadecanoyl-[acp] + CO2 + Acyl-carrier protein (R04968, EC 2.3.1.179). Catalysed by 3-oxoacyl-[acyl-carrier-protein] synthase II: fabF.
26. 3-Oxohexadecanoyl-[acp] => (3R)-3-Hydroxypalmitoyl-[acyl-carrier protein]. (3R)-3-Hydroxypalmitoyl-[acyl-carrier protein] + NADP+ <=> 3-Oxohexadecanoyl-[acp] + NADPH + H+ (R04543, EC 1.1.1.100). Catalysed by 3-oxoacyl-[acyl-carrier protein] reductase: MW290_06340, MW290_06660, fabG, MW290_20210, MW290_21250, MW290_23285.
27. (3R)-3-Hydroxypalmitoyl-[acyl-carrier protein] => trans-Hexadec-2-enoyl-[acp]. (3R)-3-Hydroxypalmitoyl-[acyl-carrier protein] <=> trans-Hexadec-2-enoyl-[acp] + H2O (R04544, EC 4.2.1.59). Catalysed by 3-hydroxyacyl-[acyl-carrier-protein] dehydratase: fabZ.
28. trans-Hexadec-2-enoyl-[acp] => Hexadecanoyl-[acp]. Hexadecanoyl-[acp] + NAD+ <=> trans-Hexadec-2-enoyl-[acp] + NADH + H+ (R04969, EC 1.3.1.9). Catalysed by enoyl-[acyl-carrier protein] reductase I: fabI. Alternatively: Hexadecanoyl-[acp] + NADP+ <=> trans-Hexadec-2-enoyl-[acp] + NADPH + H+ (R04970, EC 1.3.1.10). Catalysed by enoyl-[acyl-carrier protein] reductase I: fabI.

beta-Oxidation (module M00087, complete in this genome)
1. Palmitoyl-CoA => trans-Hexadec-2-enoyl-CoA. Palmitoyl-CoA + FAD <=> trans-Hexadec-2-enoyl-CoA + FADH2 (R01279, EC 1.3.8.7). Catalysed by acyl-CoA dehydrogenase: MW290_03260, MW290_18365, MW290_30850.
2. trans-Hexadec-2-enoyl-CoA <=> (S)-3-Hydroxyhexadecanoyl-CoA. (S)-3-Hydroxyhexadecanoyl-CoA <=> trans-Hexadec-2-enoyl-CoA + H2O (R04738, EC 4.2.1.17). Catalysed by enoyl-CoA hydratase: MW290_27470.
3. (S)-3-Hydroxyhexadecanoyl-CoA <=> 3-Oxopalmitoyl-CoA. (S)-3-Hydroxyhexadecanoyl-CoA + NAD+ <=> 3-Oxopalmitoyl-CoA + NADH + H+ (R04737, EC 1.1.1.35). Catalysed by 3-hydroxyacyl-CoA dehydrogenase: MW290_19855, MW290_29315, MW290_31870.
4. 3-Oxopalmitoyl-CoA <=> Tetradecanoyl-CoA + Acetyl-CoA. Tetradecanoyl-CoA + Acetyl-CoA <=> CoA + 3-Oxopalmitoyl-CoA (R03991, EC 2.3.1.16). Catalysed by acetyl-CoA acyltransferase: MW290_19860, MW290_31865, MW290_29310.
5. Tetradecanoyl-CoA => trans-Tetradec-2-enoyl-CoA. Tetradecanoyl-CoA + FAD <=> trans-Tetradec-2-enoyl-CoA + FADH2 (R03990, EC 1.3.8.7). Catalysed by acyl-CoA dehydrogenase: MW290_03260, MW290_18365, MW290_30850.
6. trans-Tetradec-2-enoyl-CoA <=> (S)-3-Hydroxytetradecanoyl-CoA. (S)-3-Hydroxytetradecanoyl-CoA <=> trans-Tetradec-2-enoyl-CoA + H2O (R04740, EC 4.2.1.17). Catalysed by enoyl-CoA hydratase: MW290_27470.
7. (S)-3-Hydroxytetradecanoyl-CoA <=> 3-Oxotetradecanoyl-CoA. (S)-3-Hydroxytetradecanoyl-CoA + NAD+ <=> 3-Oxotetradecanoyl-CoA + NADH (R04739, EC 1.1.1.35). Catalysed by 3-hydroxyacyl-CoA dehydrogenase: MW290_19855, MW290_29315, MW290_31870.
8. 3-Oxotetradecanoyl-CoA <=> Lauroyl-CoA + Acetyl-CoA. Lauroyl-CoA + Acetyl-CoA <=> CoA + 3-Oxotetradecanoyl-CoA (R03858, EC 2.3.1.16). Catalysed by acetyl-CoA acyltransferase: MW290_19860, MW290_31865, MW290_29310.
9. Lauroyl-CoA => 2-trans-Dodecenoyl-CoA. Lauroyl-CoA + FAD <=> 2-trans-Dodecenoyl-CoA + FADH2 (R03857, EC 1.3.8.7). Catalysed by acyl-CoA dehydrogenase: MW290_03260, MW290_18365, MW290_30850.
10. 2-trans-Dodecenoyl-CoA <=> (S)-3-Hydroxydodecanoyl-CoA. (S)-3-Hydroxydodecanoyl-CoA <=> 2-trans-Dodecenoyl-CoA + H2O (R04170, EC 4.2.1.17). Catalysed by enoyl-CoA hydratase: MW290_27470.
11. (S)-3-Hydroxydodecanoyl-CoA <=> 3-Oxododecanoyl-CoA. (S)-3-Hydroxydodecanoyl-CoA + NAD+ <=> 3-Oxododecanoyl-CoA + NADH + H+ (R04741, EC 1.1.1.35). Catalysed by 3-hydroxyacyl-CoA dehydrogenase: MW290_19855, MW290_29315, MW290_31870.
12. 3-Oxododecanoyl-CoA <=> Decanoyl-CoA + Acetyl-CoA. Decanoyl-CoA + Acetyl-CoA <=> CoA + 3-Oxododecanoyl-CoA (R04742, EC 2.3.1.16). Catalysed by acetyl-CoA acyltransferase: MW290_19860, MW290_31865, MW290_29310.
13. Decanoyl-CoA => trans-Dec-2-enoyl-CoA. Decanoyl-CoA + FAD <=> trans-Dec-2-enoyl-CoA + FADH2 (R04754, EC 1.3.8.7). Catalysed by acyl-CoA dehydrogenase: MW290_03260, MW290_18365, MW290_30850.
14. trans-Dec-2-enoyl-CoA <=> (S)-Hydroxydecanoyl-CoA. (S)-Hydroxydecanoyl-CoA <=> trans-Dec-2-enoyl-CoA + H2O (R04744, EC 4.2.1.17). Catalysed by enoyl-CoA hydratase: MW290_27470.
15. (S)-Hydroxydecanoyl-CoA <=> 3-Oxodecanoyl-CoA. (S)-Hydroxydecanoyl-CoA + NAD+ <=> 3-Oxodecanoyl-CoA + NADH + H+ (R04743, EC 1.1.1.35). Catalysed by 3-hydroxyacyl-CoA dehydrogenase: MW290_19855, MW290_29315, MW290_31870.
16. 3-Oxodecanoyl-CoA <=> Octanoyl-CoA + Acetyl-CoA. Octanoyl-CoA + Acetyl-CoA <=> CoA + 3-Oxodecanoyl-CoA (R03778, EC 2.3.1.16). Catalysed by acetyl-CoA acyltransferase: MW290_19860, MW290_31865, MW290_29310.
17. Octanoyl-CoA => trans-Oct-2-enoyl-CoA. Octanoyl-CoA + FAD <=> trans-Oct-2-enoyl-CoA + FADH2 (R03777, EC 1.3.8.7). Catalysed by acyl-CoA dehydrogenase: MW290_03260, MW290_18365, MW290_30850.
18. trans-Oct-2-enoyl-CoA <=> (S)-3-Hydroxyoctanoyl-CoA. (S)-3-Hydroxyoctanoyl-CoA <=> trans-Oct-2-enoyl-CoA + H2O (R04746, EC 4.2.1.17). Catalysed by enoyl-CoA hydratase: MW290_27470.
19. (S)-3-Hydroxyoctanoyl-CoA <=> 3-Oxooctanoyl-CoA. (S)-3-Hydroxyoctanoyl-CoA + NAD+ <=> 3-Oxooctanoyl-CoA + NADH + H+ (R04745, EC 1.1.1.35). Catalysed by 3-hydroxyacyl-CoA dehydrogenase: MW290_19855, MW290_29315, MW290_31870.
20. 3-Oxooctanoyl-CoA <=> Hexanoyl-CoA + Acetyl-CoA. Hexanoyl-CoA + Acetyl-CoA <=> CoA + 3-Oxooctanoyl-CoA (R04747, EC 2.3.1.16). Catalysed by acetyl-CoA acyltransferase: MW290_19860, MW290_31865, MW290_29310.
21. Hexanoyl-CoA => trans-Hex-2-enoyl-CoA. Hexanoyl-CoA + FAD <=> trans-Hex-2-enoyl-CoA + FADH2 (R04751, EC 1.3.8.1, 1.3.8.7). Catalysed by butyryl-CoA dehydrogenase: MW290_17015; acyl-CoA dehydrogenase: MW290_03260, MW290_18365, MW290_30850.
22. trans-Hex-2-enoyl-CoA <=> (S)-Hydroxyhexanoyl-CoA. (S)-Hydroxyhexanoyl-CoA <=> trans-Hex-2-enoyl-CoA + H2O (R04749, EC 4.2.1.17). Catalysed by enoyl-CoA hydratase: MW290_27470.
23. (S)-Hydroxyhexanoyl-CoA <=> 3-Oxohexanoyl-CoA. (S)-Hydroxyhexanoyl-CoA + NAD+ <=> 3-Oxohexanoyl-CoA + NADH + H+ (R04748, EC 1.1.1.35). Catalysed by 3-hydroxyacyl-CoA dehydrogenase: MW290_19855, MW290_29315, MW290_31870.
24. 3-Oxohexanoyl-CoA <=> Butanoyl-CoA + Acetyl-CoA. Acetyl-CoA + Butanoyl-CoA <=> CoA + 3-Oxohexanoyl-CoA (R01177, EC 2.3.1.16, 2.3.1.9). Catalysed by acetyl-CoA C-acetyltransferase: MW290_04390, MW290_12260, MW290_17005, MW290_19595, MW290_19860, MW290_31865; acetyl-CoA acyltransferase: MW290_19860, MW290_31865, MW290_29310.
25. Butanoyl-CoA <=> Crotonoyl-CoA. Butanoyl-CoA + FAD <=> FADH2 + Crotonoyl-CoA (R01175, EC 1.3.8.1, 1.3.8.7). Catalysed by butyryl-CoA dehydrogenase: MW290_17015; acyl-CoA dehydrogenase: MW290_03260, MW290_18365, MW290_30850.
26. Crotonoyl-CoA <=> (S)-3-Hydroxybutanoyl-CoA. (S)-3-Hydroxybutanoyl-CoA <=> Crotonoyl-CoA + H2O (R03026, EC 4.2.1.17). Catalysed by enoyl-CoA hydratase: MW290_27470.
27. (S)-3-Hydroxybutanoyl-CoA <=> Acetoacetyl-CoA. (S)-3-Hydroxybutanoyl-CoA + NAD+ <=> Acetoacetyl-CoA + NADH + H+ (R01975, EC 1.1.1.35). Catalysed by 3-hydroxyacyl-CoA dehydrogenase: MW290_19855, MW290_29315, MW290_31870.
28. Acetoacetyl-CoA <=> Acetyl-CoA. 2 Acetyl-CoA <=> CoA + Acetoacetyl-CoA (R00238, EC 2.3.1.16, 2.3.1.9). Catalysed by acetyl-CoA C-acetyltransferase: MW290_04390, MW290_12260, MW290_17005, MW290_19595, MW290_19860, MW290_31865; acetyl-CoA acyltransferase: MW290_19860, MW290_31865, MW290_29310.

Fatty acid biosynthesis, initiation (module M00082, complete in this genome)
1. Acetyl-CoA => Malonyl-CoA. ATP + Acetyl-CoA + HCO3- <=> ADP + Orthophosphate + Malonyl-CoA (R00742, EC 6.4.1.2). Catalysed by acetyl-CoA carboxylase, biotin carboxylase subunit: accC (MW290_27780); acetyl-CoA carboxylase carboxyl transferase subunit alpha: MW290_19215; acetyl-CoA carboxylase carboxyl transferase subunit beta: accD (MW290_18535); acetyl-CoA carboxylase biotin carboxyl carrier protein: accB (MW290_27775); acetyl-CoA/propionyl-CoA/long-chain acyl-CoA carboxylase, biotin carboxylase, biotin carboxyl carrier protein: MW290_25960.
2. Malonyl-CoA => Malonyl-[acyl-carrier protein]. Malonyl-CoA + Acyl-carrier protein <=> CoA + Malonyl-[acyl-carrier protein] (R01626, EC 2.3.1.39). Catalysed by [acyl-carrier-protein] S-malonyltransferase: fabD (MW290_27220).
3. From the substrate of step 1: Acetyl-CoA => Acetyl-[acyl-carrier protein]. Reaction R01624. No gene is listed for this step.
4. Acetyl-[acyl-carrier protein] + Malonyl-[acyl-carrier protein] => Acetoacetyl-[acp]. Reaction R04355 (fabF), as in step 1 of module M00083.
Alternative to steps 3-4: Acetyl-CoA + Malonyl-[acyl-carrier protein] => Acetoacetyl-[acp]. Acetyl-CoA + Malonyl-[acyl-carrier protein] <=> Acetoacetyl-[acp] + CoA + CO2 (R10707, EC 2.3.1.180). Catalysed by 3-oxoacyl-[acyl-carrier-protein] synthase III: MW290_27225.

Further reactions
Hexadecanoic acid => Palmitoyl-CoA. ATP + Hexadecanoic acid + CoA <=> AMP + Palmitoyl-CoA + Diphosphate (R01280, EC 6.2.1.3). Catalysed by long-chain-fatty-acid---CoA ligase: MW290_16010, MW290_16595, MW290_31595.
Hexadecanoyl-[acp] => 3-Oxostearoyl-[acp]. Hexadecanoyl-[acp] + Malonyl-[acyl-carrier protein] <=> 3-Oxostearoyl-[acp] + Acyl-carrier protein + CO2 (R07762, EC 2.3.1.179). Catalysed by 3-oxoacyl-[acyl-carrier-protein] synthase II: fabF.
3-Oxostearoyl-[acp] => (3R)-3-Hydroxyoctadecanoyl-[acyl-carrier protein]. 3-Oxostearoyl-[acp] + NADPH + H+ <=> (3R)-3-Hydroxyoctadecanoyl-[acyl-carrier protein] + NADP+ (R07763, EC 1.1.1.100). Catalysed by 3-oxoacyl-[acyl-carrier protein] reductase: MW290_06340, MW290_06660, fabG, MW290_20210, MW290_21250, MW290_23285.
(3R)-3-Hydroxyoctadecanoyl-[acyl-carrier protein] => (2E)-Octadecenoyl-[acp]. (3R)-3-Hydroxyoctadecanoyl-[acyl-carrier protein] <=> (2E)-Octadecenoyl-[acp] + H2O (R07764, EC 2.3.1.-, 4.2.1.-). Catalysed by 3-hydroxyacyl-[acyl-carrier-protein] dehydratase: fabZ.
(2E)-Octadecenoyl-[acp] => Octadecanoyl-[acyl-carrier protein]. (2E)-Octadecenoyl-[acp] + NADH + H+ <=> Octadecanoyl-[acyl-carrier protein] + NAD+ (R07765, EC 1.3.1.9). Catalysed by enoyl-[acyl-carrier protein] reductase I: fabI.
Links Stearoyl-CoA and Oleoyl-CoA. Stearoyl-CoA + 2 Ferrocytochrome b5 + Oxygen + 2 H+ <=> Oleoyl-CoA + 2 Ferricytochrome b5 + 2 H2O (R02222, EC 1.14.19.1). Catalysed by stearoyl-CoA desaturase (Delta-9 desaturase): MW290_06010.

Modules complete in this genome
beta-Oxidation, acyl-CoA synthesis (M00086)
Fatty acid biosynthesis, initiation (M00082)
Fatty acid biosynthesis, elongation (M00083)
beta-Oxidation (M00087)
